Exopolysaccharide biosynthesis - Streptococcus mutans UA159-FR
KEGG pathway smua00543
Organism: Streptococcus mutans UA159-FR (Prokaryotes > Bacteria > Bacilli > Streptococcus)
Derived from the reference map by orthology, which does not show that the pathway is active here.
Class: Metabolism > Glycan biosynthesis and metabolism

Genes:
- cysE (SMUFR_0129): serine O-acetyltransferase [K00640; EC 2.3.1.30]
- SMUFR_0206: UDP-GlcNAc:undecaprenyl-phosphate/decaprenyl-phosphate GlcNAc-1-phosphate transferase [K02851; EC 2.7.8.33, 2.7.8.35]
